Bacteroides_SEED_model (itsamit/Type-2-diabetes): Terpenoid backbone biosynthesis
Organism: an organism or community that the file does not name
15 reactions and 10 genes.
The model file names no subsystems; reactions are grouped by the subsystem or pathway that their identifiers have in BiGG, VMH, KEGG or MetaCyc, so a group may be only a fragment of its pathway.

1. dimethyallyl diphosphate:NADP+ oxidoreductase, EC 1.17.1.2
   NADPH + H+ + 1-Hydroxy-2-methyl-2-butenyl 4-diphosphate -> H2O + NADP + DMAPP  (cytosol_0)
   Genes: fig|6666666.865181.peg.1473

2. Isopentenyl-diphosphate delta3-delta2-isomerase, EC 5.3.3.2
   Isopentenyldiphosphate <-> DMAPP  (cytosol_0)
   Genes: fig|6666666.865181.peg.573

3. Dimethylallyl-diphosphate:isopentenyl-diphosphate, EC 2.5.1.1
   Isopentenyldiphosphate + DMAPP -> PPi + H+ + Geranyldiphosphate  (cytosol_0)
   Genes: unknown genes and fig|6666666.865181.peg.1469

4. Geranyl-diphosphate:isopentenyl-diphosphate geranyltrans-transferase, EC 2.5.1.10
   Isopentenyldiphosphate + Geranyldiphosphate -> PPi + H+ + Farnesyldiphosphate  (cytosol_0)
   Genes: fig|6666666.865181.peg.1469 and unknown genes

5. trans trans Farnesyl diphosphate isopentenyl diphosphate farnesyltranstransferase, EC 2.5.1.29
   Isopentenyldiphosphate + Farnesyldiphosphate -> PPi + H+ + Geranylgeranyl diphosphate  (cytosol_0)
   Genes: fig|6666666.865181.peg.1469

6. Undecaprenyl diphosphate synthase, EC 2.5.1.31
   8 Isopentenyldiphosphate + Farnesyldiphosphate <-> 8 PPi + 8 H+ + Bactoprenyl diphosphate  (cytosol_0)
   Genes: fig|6666666.865181.peg.1764

7. (2E,6E)-farnesyl-diphosphate:isopentenyl-diphosphate farnesyltranstransferase (adding 5 isopentenyl units), EC 2.5.1.90
   5 Isopentenyldiphosphate + Farnesyldiphosphate -> 5 PPi + 5 H+ + Farnesylfarnesylgeraniol  (cytosol_0)

8. 1-Deoxy-D-xylulose-5-phosphate isomeroreductase, EC 1.1.1.267
   NADP + 2-C-methyl-D-erythritol4-phosphate <-> NADPH + H+ + 1-deoxy-D-xylulose5-phosphate  (cytosol_0)
   Genes: fig|6666666.865181.peg.1630

9. 1-hydroxy-2-methyl-2-(E)-butenyl 4-diphosphate reductase (dmpp), EC 1.17.1.2
   NADH + H+ + 1-Hydroxy-2-methyl-2-butenyl 4-diphosphate -> H2O + NAD + DMAPP  (cytosol_0)
   Genes: fig|6666666.865181.peg.1473

10. ATP:(R)-mevalonate 5-phosphotransferase, EC 2.7.1.36
   ATP + Mevalonic acid <-> ADP + H+ + 5-phosphomevalonate  (cytosol_0)
   Genes: fig|6666666.865181.peg.2590 or fig|6666666.865181.peg.2796

11. isopentenyl diphosphate NAD plus oxidoreductase, EC 1.17.1.2
   NADH + H+ + 1-Hydroxy-2-methyl-2-butenyl 4-diphosphate -> H2O + NAD + Isopentenyldiphosphate  (cytosol_0)
   Genes: fig|6666666.865181.peg.1473

12. CTP: 2-C-Methyl-D-erythritol 4-phosphate cytidylyltransferase, EC 2.7.7.60
   CTP + 2-C-methyl-D-erythritol4-phosphate <-> PPi + 4--cytidine5-diphospho-2-C-methyl-D-erythritol  (cytosol_0)
   Genes: fig|6666666.865181.peg.1624

13. ATP 4 Cytidine 5 diphospho 2 C methyl D erythritol 2 phosphotransferase, EC 2.7.1.148
   ATP + 4--cytidine5-diphospho-2-C-methyl-D-erythritol <-> ADP + H+ + 2-phospho-4--cytidine5-diphospho-2-C-methyl-D-erythritol  (cytosol_0)
   Genes: fig|6666666.865181.peg.571

14. 2 Phospho 4 cytidine 5 diphospho 2 C methyl D erythritol CMP lyase cyclizing, EC 4.6.1.12
   2-phospho-4--cytidine5-diphospho-2-C-methyl-D-erythritol <-> CMP + 2-C-methyl-D-erythritol2-4-cyclodiphosphate  (cytosol_0)
   Genes: fig|6666666.865181.peg.1661

15. isopentenyl-diphosphate:NAD(P)+ oxidoreductase, EC 1.17.1.2
   NADPH + H+ + 1-Hydroxy-2-methyl-2-butenyl 4-diphosphate -> H2O + NADP + Isopentenyldiphosphate  (cytosol_0)
   Genes: fig|6666666.865181.peg.1473

Genes: fig|6666666.865181.peg.1473, fig|6666666.865181.peg.1469, fig|6666666.865181.peg.1630, fig|6666666.865181.peg.573, fig|6666666.865181.peg.1661, fig|6666666.865181.peg.571, fig|6666666.865181.peg.2590, fig|6666666.865181.peg.2796, fig|6666666.865181.peg.1624, fig|6666666.865181.peg.1764